Lactobacillus rhamnosus strain Lr044 (Tjmoutinho/Lactobacillus): Propanoate metabolism
Organism: Lacticaseibacillus rhamnosus
7 reactions and 11 genes.
The model file names no subsystems; reactions are grouped by the subsystem or pathway that their identifiers have in BiGG, VMH, KEGG or MetaCyc, so a group may be only a fragment of its pathway.

reaction | equation | compartment | EC | gene rule | PMID
(S)-2-Methyl-3-oxopropanoyl-CoA:pyruvate carboxyltransferase | Pyruvate + D-methylmalonyl-CoA <=> Oxaloacetate + Propionyl-CoA | cytosol | 2.1.3.1 | 47715__SBML_DOTbSBML_DOT__peg_._2220 | -
Malonyl-CoA:pyruvate carboxytransferase | Pyruvate + Malonyl-CoA <=> Acetyl-CoA + Oxaloacetate | cytosol | 2.1.3.1 | 47715__SBML_DOTbSBML_DOT__peg_._2220 | -
propanoyl-CoA:formate C-propanoyltransferase | CoA + 2-Oxobutyrate <=> Formate + Propionyl-CoA | cytosol | 2.3.1.-, 2.3.1.54 | 47715__SBML_DOTbSBML_DOT__peg_._1359 | -
propanoyl-CoA:phosphate propanoyltransferase | Phosphate + Propionyl-CoA <=> CoA + Propionyl phosphate | cytosol | 2.3.1.-, 2.3.1.222, 2.3.1.8 | 47715__SBML_DOTbSBML_DOT__peg_._2558 or 47715__SBML_DOTbSBML_DOT__peg_._504 | -
ATP:propanoate phosphotransferase | ATP + Propionate <=> ADP + Propionyl phosphate | cytosol | 2.7.2.1, 2.7.2.15 | 47715__SBML_DOTbSBML_DOT__peg_._3010 or 47715__SBML_DOTbSBML_DOT__peg_._517 | -
3-oxopropanoate:NADP+ oxidoreductase (CoA-malonylating) | NADP + CoA + 3-Oxopropanoate <=> NADPH + H+ + Malonyl-CoA | cytosol | 1.2.1.-, 1.2.1.18, 1.2.1.75 | 47715__SBML_DOTbSBML_DOT__peg_._2554 | -
2-Hydroxybutyrate:NAD+ oxidoreductase | NAD + 2-Hydroxybutyrate <=> NADH + H+ + 2-Oxobutyrate | cytosol | 1.1.1.27 | 47715__SBML_DOTbSBML_DOT__peg_._1627 or 47715__SBML_DOTbSBML_DOT__peg_._1653 or 47715__SBML_DOTbSBML_DOT__peg_._2085 or 47715__SBML_DOTbSBML_DOT__peg_._832 | -